Clostridium_sp__L2-50_fna_assembly_RAST_fbamodel_SEED_model (hzauzqy/Exogenous-Nutrients): Galactose metabolism
Organism: an organism or community that the file does not name
11 reactions and 9 genes.
The model file names no subsystems; reactions are grouped by the subsystem or pathway that their identifiers have in BiGG, VMH, KEGG or MetaCyc, so a group may be only a fragment of its pathway.

- ATP + D-Tagatose 6-phosphate ⇌ H+ + ADP + D-Tagatose 1,6-biphosphate in the cytosol_0. ATP:D-tagatose-6-phosphate 1-phosphotransferase (EC 2.7.1.11, 2.7.1.144, 2.7.1.56), encoded by COBRAProtein5.
- UDP-glucose ⇌ UDP-galactose in the cytosol_0. UDPglucose 4-epimerase (EC 5.1.3.2), encoded by COBRAProtein324 or COBRAProtein323 or COBRAProtein322.
- UDP-glucose + D-Galactose 1-phosphate ⇌ Glucose-1-phosphate + UDP-galactose in the cytosol_0. UDPglucose:alpha-D-galactose-1-phosphate uridylyltransferase (EC 2.7.7.12), encoded by COBRAProtein523.
- Protein N-pros-phosphohistidine + Dulcose ⇌ Protein histidine + Galactitol 1-phosphate in the cytosol_0. Protein-N(pai)-phosphohistidine:sugar N(pai)-phosphotransferase (EC 2.7.1.69), encoded by COBRAProtein79 or COBRAProtein79 or COBRAProtein79.
- H2O + Stachyose → Galactose + Melitose in the cytosol_0. a-galactosidase (stachyose) (EC 3.2.1.22), encoded by COBRAProtein489.
- H2O + Melibiose ⇌ D-Glucose + Galactose in the cytosol_0. melibiose galactohydrolase (EC 3.2.1.22), encoded by COBRAProtein489.
- ATP + Galactose → H+ + ADP + D-Galactose 1-phosphate in the cytosol_0. ATP:D-galactose 1-phosphotransferase (EC 2.7.1.6), encoded by COBRAProtein553.
- UTP + D-Galactose 1-phosphate → PPi + UDP-galactose in the cytosol_0. UTP alpha D galactose 1 phosphate uridylyltransferase (EC 2.7.7.10), encoded by COBRAProtein523.
- H2O + Melitose → Galactose + Sucrose in the cytosol_0. Raffinose galactohydrolase (EC 3.2.1.22), encoded by COBRAProtein489.
- H2O + Sucrose → D-Glucose + D-Fructose in the cytosol_0. sucrose glucohydrolase (EC 3.2.1.10, 3.2.1.20, 3.2.1.48), encoded by COBRAProtein467.
- H2O + Manninotriose → Galactose + Melibiose in the cytosol_0. rxn03838 (EC 3.2.1.22), encoded by COBRAProtein489.

Genes: COBRAProtein5, COBRAProtein324, COBRAProtein323, COBRAProtein322, COBRAProtein467, COBRAProtein79, COBRAProtein489, COBRAProtein523, COBRAProtein553